One subsystem of AGORA2 Clostridium perfringens C str JGS1495, a genome-scale metabolic model of Clostridium perfringens C str JGS1495, version 2.01: 12 reactions and 24 genes.

reaction | equation | compartment | EC | gene rule | PMID
Amide hydrolase | Amide + H2O <=> R total + Ammonium | cytosol | - | WP_003453441.1 or CPC_RS12610 or WP_003449385.1 or WP_003453159.1 or CPC_RS13050 | -
cyclic 2,3-diphosphoglycerate synthase | 2,3-bisphosphonato-D-glycerate(5-) + ATP + H+ <=> ADP + Cyclic 2,3-bisphospho-D-glycerate + phosphate | cytosol | - | CPC_RS15785 or WP_003454443.1 | -
D-Glyceraldehyde 3-phosphate phosphatase | L-arginine + Glyceraldehyde 3-phosphate <=> H+ + L-N2-(2-Carboxyethyl)arginine + phosphate | cytosol | - | I6G60_RS01955 [WP_003456772.1] or CPC_RS00755 or CPC_RS11155 or WP_003452362.1 | -
Carboxylic Acid Dissociation | CO2 + H2O <=> H+ + Bicarbonate | cytosol | 4.2.1.1 | CPC_RS04265 or WP_003450087.1 | -
Peptidylproline Cis-Trans-Isomerase | Peptidylproline-(Omega=0) <=> Peptidylproline-(Omega=180) | cytosol | 5.2.1.8 | I6G60_RS15130 [WP_003453475.1] or WP_003450547.1 | -
S-Adenosyl-L-Methionine:tRNA Guanine N7-Methyltransferase; | tRNA-Containing-N7-Methylguanine + S-Adenosyl-L-homocysteine + H+ <=> tRNA-Guanine + S-Adenosyl-L-methionine | cytosol | 2.1.1.33 | WP_003449029.1 | -
alcohol:NAD+ oxidoreductase | 2-Hydroxymethylnaphthalene + NAD+ <=> 2-Naphthaldehyde + H+ + NADH | cytosol | - | CPC_RS06275 or WP_003474541.1 or WP_003448535.1 or WP_003453963.1 or CPC_RS04440 or WP_003450106.1 | -
alcohol:NAD+ oxidoreductase | 1-Hydroxymethylnaphthalene + NAD+ <=> 1-Naphthaldehyde + H+ + NADH | cytosol | - | CPC_RS06275 or WP_003474541.1 or WP_003450106.1 or WP_003448535.1 or WP_003453963.1 or CPC_RS04440 | -
primary_alcohol:NAD+ oxidoreductase | Primary alcohol + NAD+ <=> Aldehyde + H+ + NADH | cytosol | - | WP_003450106.1 or WP_003448535.1 or CPC_RS04440 or WP_003453963.1 or WP_003474541.1 or CPC_RS06275 | -
Secondary_alcohol:NAD+ oxidoreductase | Secondary alcohol + NAD+ <=> H+ + Ketone + NADH | cytosol | - | CPC_RS06275 or WP_003474541.1 or WP_003450106.1 or CPC_RS04440 or WP_003448535.1 or WP_003453963.1 | -
CTP:D-Tagatose 6-Phosphate 1-Phosphotransferase | D-tagatofuranose 6-phosphate(2-) + CTP <=> D-tagatofuranose 1,6-bisphosphate(4-) + CDP + H+ | cytosol | - | CPC_RS07025 or WP_003450931.1 | -
ITP:D-Tagatose 6-Phosphate 1-Phosphotransferase | D-tagatofuranose 6-phosphate(2-) + ITP(3-) <=> D-tagatofuranose 1,6-bisphosphate(4-) + H+ + IDP(3-) | cytosol | - | CPC_RS07025 or WP_003450931.1 | -

Genes: WP_003453441.1, CPC_RS12610, WP_003449385.1, WP_003453159.1, CPC_RS13050, CPC_RS15785, WP_003454443.1, I6G60_RS01955, CPC_RS00755, CPC_RS11155, WP_003452362.1, CPC_RS04265, WP_003450087.1, I6G60_RS15130, WP_003450547.1, WP_003449029.1, CPC_RS06275, WP_003474541.1, WP_003448535.1, WP_003453963.1, CPC_RS04440, WP_003450106.1, CPC_RS07025, WP_003450931.1

Subsystem: Miscellaneous